Tyrosine metabolism in Desulfovibrio africanus str. Walvis Bay
Subsystem of Path2Models BMID000000141461, a genome-scale metabolic model of Desulfovibrio africanus str. Walvis Bay. It holds 4 reactions and 5 genes.
The model assigns no subsystems; reactions are grouped by the KEGG pathway of their KEGG reaction, so a group may be only a fragment of its pathway. Arrows are two-way because the pipeline did not curate directions.

1. 3,4-dihydroxyphenylethyleneglycol:NAD+ oxidoreductase, EC 1.1.1.1
   3,4-dihydroxyphenylethyleneglycol + NAD(+) <-> H(+) + NADH(2-) + 3,4-dihydroxymandelaldehyde  (intracellular)
   Genes: Desaf_2884

2. L-tyrosine:2-oxoglutarate aminotransferase, EC 2.6.1.1, 2.6.1.5, 2.6.1.57, 2.6.1.9
   2-oxoglutarate + L-tyrosine zwitterion <-> 3-(4-hydroxyphenyl)pyruvate + L-glutamate  (intracellular)
   Genes: Desaf_0973 or Desaf_1752 or Desaf_1964 or Desaf_2034

3. L-Tyrosine:oxygen oxidoreductase (deaminating), EC 1.4.3.2
   H(+) + H2O + dioxygen + L-tyrosine zwitterion <-> H(+) + NH4(+) + 3-(4-hydroxyphenyl)pyruvate + hydrogen peroxide  (intracellular)
   Genes: Desaf_0973 or Desaf_1752 or Desaf_1964 or Desaf_2034

4. L-tyrosine:pyruvate aminotransferase, EC 2.6.1.58
   pyruvate + L-tyrosine zwitterion <-> 3-(4-hydroxyphenyl)pyruvate + L-alanine zwitterion  (intracellular)
   Genes: Desaf_0973 or Desaf_1752 or Desaf_1964 or Desaf_2034